Nitrogen cycle - Campylobacter jejuni subsp. jejuni 00-2425
KEGG pathway cjei01310
Organism: Campylobacter jejuni subsp. jejuni 00-2425 (Prokaryotes > Bacteria > Campylobacterota > Campylobacter)
Genes are placed on KEGG's reference pathway by orthology. The organism may not use every step.
Class: Pathway map

Dissimilatory nitrate reduction, nitrate => ammonia (module M00530, complete in this genome)
1) Nitrate => Nitrite. Nitrite + Acceptor + H2O <=> Nitrate + Reduced acceptor (R00798, EC 1.7.99.-). Catalysed by nitrate reductase (cytochrome): N135_00825; nitrate reductase (cytochrome), electron transfer subunit: N135_00828. Alternatively: 2 Ferrocytochrome + Nitrate <=> 2 Ferricytochrome + Nitrite + H2O (R03071, EC 1.9.6.1). Catalysed by nitrate reductase (cytochrome): N135_00825.
2) Nitrite => Ammonia. Ammonia + 2 H2O + 6 Ferricytochrome c <=> Nitrite + 6 Ferrocytochrome c + 6 H+ (R05712, EC 1.7.2.2). Catalysed by nitrite reductase (cytochrome c-552): N135_01446; cytochrome c nitrite reductase small subunit: N135_01447.

Modules complete in this genome
* Dissimilatory nitrate reduction, nitrate => ammonia (M00530)
